model_modified (SysBioChalmers/EnzymeConstrained_humanModels): Carnitine shuttle (cytosolic)
Organism: Homo sapiens
55 reactions and 2 genes.

1. HMR_2591, EC 2.3.1.21
   CoA + O-acetylcarnitine <-> acetyl-CoA + L-carnitine  (cytosol)
   Genes: CPT1A or CPT1B
   Evidence: PMID 14598172, 2351134, 6361812, 8132483

2. HMR_0159, EC 2.3.1.21
   butyryl-CoA + L-carnitine <-> CoA + O-butanoylcarnitine  (cytosol)
   Genes: CPT1A or CPT1B
   Evidence: PMID 12133002, 4475632, 5810070

3. HMR_2594, EC 2.3.1.21
   CoA + O-propanoylcarnitine <-> L-carnitine + propanoyl-CoA  (cytosol)
   Genes: CPT1A or CPT1B
   Evidence: PMID 12133002, 4475632, 5810070

4. HMR_2599, EC 2.3.1.21
   CoA + malonyl-carnitin <-> L-carnitine + malonyl-CoA  (cytosol)
   Genes: CPT1A or CPT1B
   Evidence: PMID 1735445, 1988962, 2355017, 6361812, 7892212

5. Carnitine O-Palmitoyltransferase (HMR_2602), EC 2.3.1.21
   CoA + dodecanoylcarnitine <-> lauroyl-CoA + L-carnitine  (cytosol)
   Genes: CPT1A or CPT1B

6. HMR_2605, EC 2.3.1.21
   CoA + tridecanoylcarnitine <-> L-carnitine + tridecanoyl-CoA  (cytosol)
   Genes: CPT1A or CPT1B

7. Carnitine O-Palmitoyltransferase (HMR_2608), EC 2.3.1.21
   CoA + tetradecanoylcarnitine <-> L-carnitine + myristoyl-CoA  (cytosol)
   Genes: CPT1A or CPT1B

8. Carnitine O-Palmitoyltransferase (HMR_2611), EC 2.3.1.21
   (9E)-tetradecenoyl-CoA + L-carnitine <-> CoA + tetradecenoylcarnitine(5)  (cytosol)
   Genes: CPT1A or CPT1B

9. HMR_2614, EC 2.3.1.21
   (7Z)-tetradecenoyl-CoA + L-carnitine <-> CoA + tetradecenoylcarnitine(7)  (cytosol)
   Genes: CPT1A or CPT1B

10. Carnitine O-Palmitoyltransferase (HMR_2620), EC 2.3.1.21
   5-tetradecenoyl-CoA + L-carnitine <-> CoA + tetradecenoylcarnitine(9)  (cytosol)
   Genes: CPT1A or CPT1B

11. HMR_2623, EC 2.3.1.21
   CoA + pentadecanoylcarnitine <-> L-carnitine + pentadecanoyl-CoA  (cytosol)
   Genes: CPT1A or CPT1B

12. HMR_2626, EC 2.3.1.21
   CoA + L-palmitoylcarnitine <-> L-carnitine + palmitoyl-CoA  (cytosol)
   Genes: CPT1A or CPT1B
   Evidence: PMID 1735445, 1988962, 2355017, 6361812, 7892212, 14517221, 9691089, 11790793, 14711372, 11356169, 9344464

13. Carnitine O-Palmitoyltransferase (HMR_2633), EC 2.3.1.21
   7-hexadecenoyl-CoA + L-carnitine <-> CoA + hexadecenoylcarnitine(9)  (cytosol)
   Genes: CPT1A or CPT1B

14. HMR_2636, EC 2.3.1.21
   CoA + palmitoleoyl-carnitine <-> L-carnitine + palmitoleoyl-CoA  (cytosol)
   Genes: CPT1A or CPT1B
   Evidence: PMID 1735445, 1988962, 2355017, 6361812, 7892212

15. HMR_2642, EC 2.3.1.21
   CoA + heptadecanoylcarnitine <-> heptadecanoyl-CoA + L-carnitine  (cytosol)
   Genes: CPT1A or CPT1B

16. Carnitine O-Palmitoyltransferase (HMR_2648), EC 2.3.1.21
   (10Z)-heptadecenoyl-CoA + L-carnitine <-> CoA + heptadecenoylcarnitine(7)  (cytosol)
   Genes: CPT1A or CPT1B

17. Carnitine O-Palmitoyltransferase (HMR_2651), EC 2.3.1.21
   9-heptadecenoyl-CoA + L-carnitine <-> CoA + heptadecenoylcarnitine(8)  (cytosol)
   Genes: CPT1A or CPT1B

18. HMR_2654, EC 2.3.1.21
   CoA + stearoylcarnitine <-> L-carnitine + stearoyl-CoA  (cytosol)
   Genes: CPT1A or CPT1B

19. Carnitine O-Palmitoyltransferase (HMR_2657), EC 2.3.1.21
   (13Z)-octadecenoyl-CoA + L-carnitine <-> CoA + octadecenoylcarnitine(5)  (cytosol)
   Genes: CPT1A or CPT1B

20. HMR_2660, EC 2.3.1.21
   CoA + octadecenoylcarnitine(7) <-> cis-vaccenoyl-CoA + L-carnitine  (cytosol)
   Genes: CPT1A or CPT1B

21. HMR_2663, EC 2.3.1.21
   CoA + L-oleoylcarnitine <-> L-carnitine + oleoyl-CoA  (cytosol)
   Genes: CPT1A or CPT1B
   Evidence: PMID 1735445, 1988962, 2355017, 6361812, 7892212

22. Carnitine O-Palmitoyltransferase (HMR_2666), EC 2.3.1.21
   (9E)-octadecenoyl-CoA + L-carnitine <-> (9E)-octadecenoylcarnitine + CoA  (cytosol)
   Genes: CPT1A or CPT1B

23. Carnitine O-Palmitoyltransferase (HMR_2669), EC 2.3.1.21
   (7Z)-octadecenoyl-CoA + L-carnitine <-> CoA + octadecenoylcarnitine(11)  (cytosol)
   Genes: CPT1A or CPT1B

24. HMR_2672, EC 2.3.1.21
   (6Z,9Z)-octadecadienoyl-CoA + L-carnitine <-> (6Z,9Z)-octadecadienoylcarnitine + CoA  (cytosol)
   Genes: CPT1A or CPT1B

25. Carnitine O-Palmitoyltransferase (HMR_2675), EC 2.3.1.21
   CoA + nonadecanoylcarnitine <-> L-carnitine + nonadecanoyl-CoA  (cytosol)
   Genes: CPT1A or CPT1B

26. HMR_2678, EC 2.3.1.21
   CoA + eicosanoylcarnitine <-> eicosanoyl-CoA + L-carnitine  (cytosol)
   Genes: CPT1A or CPT1B

27. Carnitine O-Palmitoyltransferase (HMR_2681), EC 2.3.1.21
   (13Z)-eicosenoyl-CoA + L-carnitine <-> CoA + eicosenoylcarnitine(7)  (cytosol)
   Genes: CPT1A or CPT1B

28. Carnitine O-Palmitoyltransferase (HMR_2684), EC 2.3.1.21
   (11Z)-eicosenoyl-CoA + L-carnitine <-> CoA + eicosenoylcarnitine(9)  (cytosol)
   Genes: CPT1A or CPT1B

29. Carnitine O-Palmitoyltransferase (HMR_2687), EC 2.3.1.21
   9-eicosenoyl-CoA + L-carnitine <-> CoA + eicosenoylcarnitine(11)  (cytosol)
   Genes: CPT1A or CPT1B

30. Carnitine O-Palmitoyltransferase (HMR_2690), EC 2.3.1.21
   (8Z,11Z)-eicosadienoyl-CoA + L-carnitine <-> (8Z,11Z)-eicosadienoylcarnitine + CoA  (cytosol)
   Genes: CPT1A or CPT1B

31. Carnitine O-Palmitoyltransferase (HMR_2693), EC 2.3.1.21
   (5Z,8Z,11Z)-eicosatrienoyl-CoA + L-carnitine <-> (5Z,8Z,11Z)-eicosatrienoylcarnitine + CoA  (cytosol)
   Genes: CPT1A or CPT1B

32. Carnitine O-Palmitoyltransferase (HMR_2699), EC 2.3.1.21
   CoA + heneicosanoylcarnitine <-> heneicosanoyl-CoA + L-carnitine  (cytosol)
   Genes: CPT1A or CPT1B

33. Carnitine O-Palmitoyltransferase (HMR_2702), EC 2.3.1.21
   CoA + docosanoylcarnitine <-> docosanoyl-CoA + L-carnitine  (cytosol)
   Genes: CPT1A or CPT1B

34. Carnitine O-Palmitoyltransferase (HMR_2705), EC 2.3.1.21
   (13Z)-docosenoyl-CoA + L-carnitine <-> CoA + docosenoylcarnitine  (cytosol)
   Genes: CPT1A or CPT1B

35. Carnitine O-Palmitoyltransferase (HMR_2708), EC 2.3.1.21
   (11Z)-docosenoyl-CoA + L-carnitine <-> CoA + docosenoylcarnitine(11)  (cytosol)
   Genes: CPT1A or CPT1B

36. Carnitine O-Palmitoyltransferase (HMR_2711), EC 2.3.1.21
   CoA + octadecatrienoylcarnitine <-> L-carnitine + linolenoyl-CoA  (cytosol)
   Genes: CPT1A or CPT1B

37. HMR_2714, EC 2.3.1.21
   (6Z,9Z,12Z,15Z)-octadecatetraenoyl-CoA + L-carnitine <-> (6Z,9Z,12Z,15Z)-octadecatetraenoylcarnitine + CoA  (cytosol)
   Genes: CPT1A or CPT1B

38. HMR_2717, EC 2.3.1.21
   (8Z,11Z,14Z,17Z)-eicosatetraenoyl-CoA + L-carnitine <-> (8Z,11Z,14Z,17Z)-eicosatetraenoylcarnitine + CoA  (cytosol)
   Genes: CPT1A or CPT1B

39. HMR_2720, EC 2.3.1.21
   (5Z,8Z,11Z,14Z,17Z)-eicosapentaenoyl-CoA + L-carnitine <-> (5Z,8Z,11Z,14Z,17Z)-eicosapentaenoylcarnitine + CoA  (cytosol)
   Genes: CPT1A or CPT1B

40. HMR_2726, EC 2.3.1.21
   (7Z,10Z,13Z,16Z,19Z)-docosapentaenoyl-CoA + L-carnitine <-> (7Z,10Z,13Z,16Z,19Z)-docosapentaenoylcarnitine + CoA  (cytosol)
   Genes: CPT1A or CPT1B

41. HMR_2730, EC 2.3.1.21
   (4Z,7Z,10Z,13Z,16Z,19Z)-docosahexaenoyl-CoA + L-carnitine <-> CoA + docosahexaenoylcarnitine  (cytosol)
   Genes: CPT1A or CPT1B

42. Carnitine O-Palmitoyltransferase (HMR_2733), EC 2.3.1.21
   (11Z,14Z,17Z)-eicosatrienoyl-CoA + L-carnitine <-> (11Z,14Z,17Z)-eicosatrienoylcarnitine + CoA  (cytosol)
   Genes: CPT1A or CPT1B

43. Carnitine O-Palmitoyltransferase (HMR_2736), EC 2.3.1.21
   13,16,19-docosatrienoyl-CoA + L-carnitine <-> 13,16,19-docosatrienoylcarnitine + CoA  (cytosol)
   Genes: CPT1A or CPT1B

44. Carnitine O-Palmitoyltransferase (HMR_2739), EC 2.3.1.21
   10,13,16,19-docosatetraenoyl-CoA + L-carnitine <-> 10,13,16,19-docosatetraenoylcarnitine + CoA  (cytosol)
   Genes: CPT1A or CPT1B

45. HMR_2742, EC 2.3.1.21
   CoA + linoleic-carnitine <-> L-carnitine + linoleoyl-CoA  (cytosol)
   Genes: CPT1A or CPT1B
   Evidence: PMID 1735445, 1988962, 2355017, 6361812, 7892212

46. HMR_2746, EC 2.3.1.21
   CoA + gamma-linolenoylcarnitine <-> gamma-linolenoyl-CoA + L-carnitine  (cytosol)
   Genes: CPT1A or CPT1B

47. HMR_2752, EC 2.3.1.21
   CoA + eicosatrienoylcarnitine <-> dihomo-gamma-linolenoyl-CoA + L-carnitine  (cytosol)
   Genes: CPT1A or CPT1B

48. HMR_2755, EC 2.3.1.21
   arachidonyl-carnitine + CoA <-> arachidonyl-CoA + L-carnitine  (cytosol)
   Genes: CPT1A or CPT1B
   Evidence: PMID 1735445, 1988962, 2355017, 6361812, 7892212

49. HMR_2759, EC 2.3.1.21
   (7Z,10Z,13Z,16Z)-docosatetraenoyl-CoA + L-carnitine <-> CoA + ocosatetraenoylcarnitine  (cytosol)
   Genes: CPT1A or CPT1B

50. HMR_2762, EC 2.3.1.21
   (4Z,7Z,10Z,13Z,16Z)-docosapentaenoyl-CoA + L-carnitine <-> (4Z,7Z,10Z,13Z,16Z)-docosapentaenoylcarnitine + CoA  (cytosol)
   Genes: CPT1A or CPT1B

51. Carnitine O-Palmitoyltransferase (HMR_2768), EC 2.3.1.21
   (11Z,14Z)-eicosadienoyl-CoA + L-carnitine <-> CoA + eicosadienoylcarnitine  (cytosol)
   Genes: CPT1A or CPT1B

52. Carnitine O-Palmitoyltransferase (HMR_2771), EC 2.3.1.21
   (13Z,16Z)-docosadienoyl-CoA + L-carnitine <-> (13Z,16Z)-docosadienoylcarnitine + CoA + H+  (cytosol)
   Genes: CPT1A or CPT1B

53. Carnitine O-Palmitoyltransferase (HMR_2774), EC 2.3.1.21
   10,13,16-docosatrienoyl-CoA + L-carnitine <-> 10,13,16-docosatrienoylcarnitine + CoA  (cytosol)
   Genes: CPT1A or CPT1B

54. HMR_2877, EC 2.3.1.21
   12,15,18,21-tetracosatetraenoyl-CoA + L-carnitine <-> 12,15,18,21-tetracosatetraenoylcarnitine + CoA  (cytosol)
   Genes: CPT1A or CPT1B

55. HMR_3032, EC 2.3.1.21
   CoA + L-octanoylcarnitine <-> L-carnitine + octanoyl-CoA  (cytosol)
   Genes: CPT1A or CPT1B
   Evidence: PMID 1735445, 1988962, 2355017, 6361812, 7892212

Genes: CPT1A, CPT1B